A KEGG organism pathway
Organism: Rickettsia prowazekii NMRC Madrid E (Prokaryotes > Bacteria > Alphaproteobacteria > Rickettsia)
Derived from the reference map by orthology, which does not show that the pathway is active here.

Reaction sequence 1:
1) (S)-Malate <=> Pyruvate + CO2. (S)-Malate + NADP+ <=> Pyruvate + CO2 + NADPH + H+ (R00216, EC 1.1.1.40). Catalysed by malate dehydrogenase (oxaloacetate-decarboxylating)(NADP+): H374_7010.
2) Pyruvate => Phosphoenolpyruvate. ATP + Pyruvate + Orthophosphate <=> AMP + Phosphoenolpyruvate + Diphosphate (R00206, EC 2.7.9.1). Catalysed by pyruvate, orthophosphate dikinase: H374_5750.

Further reactions:
- D-Ribose 5-phosphate <=> D-Ribulose 5-phosphate (R01056, EC 5.3.1.6). Catalysed by ribose 5-phosphate isomerase B: H374_7810.
- Oxaloacetate => (S)-Malate. (S)-Malate + NAD+ <=> Oxaloacetate + NADH + H+ (R00342, EC 1.1.1.37). Catalysed by malate dehydrogenase: H374_6970.

This pathway is Carbon fixation in photosynthetic organisms - Rickettsia prowazekii NMRC Madrid E.
KEGG pathway rpn00710
Class: Metabolism > Energy metabolism

Modules complete in this genome:
- CAM (Crassulacean acid metabolism), light (M00169)
